Cell cycle - Caulobacter - Wolbachia endosymbiont of Chrysomya megacephala
KEGG pathway wem04112
Organism: Wolbachia endosymbiont of Chrysomya megacephala (Prokaryotes > Bacteria > Alphaproteobacteria > Wolbachia)
Projected from a reference pathway through KEGG orthologs, so not all of it need apply to this organism.
Class: Cellular Processes > Cell growth and death

Interactions and regulation (reference wiring, genes placed by orthology):
  Key: -> activation, -| inhibition, => induced expression, =| repressed expression, --- binding, -+- dissociation, ..> indirect effect, -/- lost interaction, ... state change.
  CAI20_01310 [pleC] -> CAI20_05210 [pleD] (phosphorylation)
  CAI20_04750 [dnaA] => CAI20_04200 [dnaB]

Genes:
  CAI20_00230: endopeptidase La [K01338; EC 3.4.21.53]
  CAI20_00220: ATP-dependent Clp protease proteolytic subunit [K01358; EC 3.4.21.92]
  CAI20_04750: chromosomal replication initiation protein DnaA [K02313]
  CAI20_04200: replicative DNA helicase [K02314; EC 5.6.2.3]
  CAI20_05210: PleD family two-component system response regulator [K02488; EC 2.7.7.65]
  CAI20_02350: UDP-N-acetylglucosamine--N-acetylmuramyl-(pentapeptide) pyrophosphoryl-undecaprenol N-acetylglucosamine transferase [K02563; EC 2.4.1.227]
  CAI20_00255: cell division protein FtsZ [K03531]
  CAI20_00225: ATP-dependent Clp protease ATP-binding subunit ClpX [K03544]
  CAI20_04860: cell division protein FtsQ [K03589]
  CAI20_02230: cell division protein FtsA [K03590]
  CAI20_01310: two-component sensor histidine kinase [K07716; EC 2.7.13.3]
  CAI20_02650: RIP metalloprotease RseP [K11749; EC 3.4.24.-]
